filtered-Reactions.tbl (DriesClose/Validation-PaRMMoSaHN): L-isoleucine biosynthesis IV
Organism: an organism or community that the file does not name
15 reactions and 10 genes.

1. L-Leucine:2-oxoglutarate aminotransferase (rxn00806_c0), EC 2.6.1.42
   2-Oxoglutarate + L-Leucine <=> L-Glutamate + 4MOP  (cytosol)
   Genes: MAHDIM_07335

2. L-Valine:2-oxoglutarate aminotransferase (rxn00903_c0), EC 2.6.1.42
   2-Oxoglutarate + L-Valine <=> L-Glutamate + 3-Methyl-2-oxobutanoate  (cytosol)
   Genes: MAHDIM_07335

3. L-Isoleucine:2-oxoglutarate aminotransferase (rxn01575_c0), EC 2.6.1.42
   2-Oxoglutarate + L-Isoleucine <=> L-Glutamate + 3MOP  (cytosol)
   Genes: MAHDIM_07335

4. 2,3-Dihydroxy-3-methylbutanoate hydro-lyase (rxn00898_c0), EC 4.2.1.9
   2,3-Dihydroxy-isovalerate => H2O + 3-Methyl-2-oxobutanoate  (cytosol)
   Genes: MAHDIM_06890

5. (R)-2,3-Dihydroxy-3-methylbutanoate hydro-lyase (rxn15467_c0), EC 4.2.1.9
   (2R)-2,3-dihydroxy-3-methylbutanoate => H2O + 3-Methyl-2-oxobutanoate  (cytosol)
   Genes: MAHDIM_06890

6. pyruvate:pyruvate acetaldehydetransferase (decarboxylating) (rxn00003_c0), EC 2.2.1.6, 4.1.3.18
   H+ + 2 Pyruvate => CO2 + ALCTT  (cytosol)
   Genes: (MAHDIM_06735 or MAHDIM_06895 or MAHDIM_11745) and MAHDIM_06900

7. 2-Acetolactate pyruvate-lyase (carboxylating) (rxn02185_c0), EC 2.2.1.6, 4.1.3.18
   ALCTT + TPP <=> Pyruvate + 2-Hydroxyethyl-ThPP  (cytosol)
   Genes: (MAHDIM_06735 or MAHDIM_06895 or MAHDIM_11745) and MAHDIM_06900

8. pyruvate:thiamin diphosphate acetaldehydetransferase (decarboxylating) (rxn00011_c0), EC 2.2.1.6, 4.1.3.18
   H+ + Pyruvate + TPP => CO2 + 2-Hydroxyethyl-ThPP  (cytosol)
   Genes: MAHDIM_00660 and (MAHDIM_00665 or MAHDIM_06900) and (MAHDIM_06735 or MAHDIM_06895 or MAHDIM_11745)

9. (S)-2-Aceto-2-hydroxybutanoate pyruvate-lyase (carboxylating) (rxn03194_c0), EC 2.2.1.6, 4.1.3.18
   2-Hydroxyethyl-ThPP + 2-Oxobutyrate <=> TPP + 2-Aceto-2-hydroxybutanoate  (cytosol)
   Genes: (MAHDIM_06735 or MAHDIM_06895 or MAHDIM_11745) and MAHDIM_06900

10. (S)-2-Acetolactate pyruvate-lyase (carboxylating) (rxn15491_c0), EC 2.2.1.6, 4.1.3.18
   TPP + (2S)-2-hydroxy-2-methyl-3-oxobutanoate <=> Pyruvate + 2-Hydroxyethyl-ThPP  (cytosol)
   Genes: (MAHDIM_06735 or MAHDIM_06895 or MAHDIM_11745) and MAHDIM_06900

11. pyruvate:2-oxobutanoate acetaldehydetransferase (decarboxylating) (rxn08043_c0), EC 2.2.1.6, 4.1.3.18
   H+ + Pyruvate + 2-Oxobutyrate => CO2 + 2-Aceto-2-hydroxybutanoate  (cytosol)
   Genes: (MAHDIM_06735 or MAHDIM_06895 or MAHDIM_11745) and MAHDIM_06900

12. ketol-acid reductoisomerase (2-Acetolactate) (rxn08764_c0), EC 1.1.1.86, 1.1.1.89
   H+ + NADPH + 2-Aceto-2-hydroxybutanoate <=> NADP + 2,3-Dihydroxy-3-methylvalerate  (cytosol)
   Genes: MAHDIM_06865 or MAHDIM_06905

13. (R)-2,3-Dihydroxy-3-methylpentanoate hydro-lyase (rxn03437_c0), EC 4.2.1.9
   2,3-Dihydroxy-3-methylvalerate => H2O + 3MOP  (cytosol)
   Genes: MAHDIM_06890

14. dihydroxy-acid dehydratase (2,3-dihydroxy-3-methylpentanoate) (rxn09889_c0), EC 4.2.1.9
   2,3-Dihydroxy-3-methylvalerate => H2O + (R)-2-Oxo-3-methylpentanoate  (cytosol)
   Genes: MAHDIM_06890

15. pyruvate:pyruvate acetaldehydetransferase (decarboxylating) (rxn15021_c0), EC 2.2.1.6, 4.1.3.18
   H+ + 2 Pyruvate => CO2 + (2S)-2-hydroxy-2-methyl-3-oxobutanoate  (cytosol)
   Genes: (MAHDIM_06735 or MAHDIM_06895 or MAHDIM_11745) and MAHDIM_06900

Genes: MAHDIM_06735, MAHDIM_06895, MAHDIM_11745, MAHDIM_06900, MAHDIM_00660, MAHDIM_00665, MAHDIM_07335, MAHDIM_06890, MAHDIM_06865, MAHDIM_06905